MetaCyc:salicylate biosynthesis II in an organism or community that the file does not name
Subsystem of Model Exported from COBRA Toolbox (emilpaulitz/PCM), a genome-scale metabolic model of an organism or community that the file does not name. It holds 4 reactions and 2 genes.

reaction | equation | compartment | EC | gene rule | PMID
R01717_EXP_1: chorismate hydroxymutase | 2 H+, proton + Chorismate + 2.85024 prot_Q9M9V6 → Isochorismate | chloroplast | 5.4.4.2 | At1g18870 | -
R01717_REV_EXP_1: chorismate hydroxymutase (reversible) | Isochorismate + 9.62747 prot_Q9M9V6 → 2 H+, proton + Chorismate | chloroplast | 5.4.4.2 | At1g18870 | -
R01717_EXP_2: chorismate hydroxymutase | 2 H+, proton + Chorismate + 2.85887 prot_Q9S7H8 → Isochorismate | chloroplast | 5.4.4.2 | At1g74710 | -
R01717_REV_EXP_2: chorismate hydroxymutase (reversible) | Isochorismate + 9.65664 prot_Q9S7H8 → 2 H+, proton + Chorismate | chloroplast | 5.4.4.2 | At1g74710 | -